Benzoate degradation in Lactobacillus jensenii IM3
Subsystem of Lactobacillus jensenii IM3 (Tjmoutinho/Lactobacillus), a genome-scale metabolic model of Lactobacillus jensenii IM3. It holds 3 reactions and 3 genes.
The model file names no subsystems; reactions are grouped by the subsystem or pathway that their identifiers have in BiGG, VMH, KEGG or MetaCyc, so a group may be only a fragment of its pathway.

reaction | equation | compartment | EC | gene rule | PMID
(S)-3-Hydroxybutanoyl-CoA:NADP+ oxidoreductase | NADP + (S)-3-Hydroxybutyryl-CoA <=> NADPH + H+ + Acetoacetyl-CoA | cytosol | 1.1.1.157 | 1434657_._3_._peg_._1388 or 1434657_._3_._peg_._1388 | -
4-Carboxymuconolactone carboxy-lyase | H+ + 4-Carboxymuconolactone => CO2 + 3-oxoadipate-enol-lactone | cytosol | 4.1.1.44 | 1434657_._3_._peg_._100 or 1434657_._3_._peg_._99 | -
4-hydroxybenzoate,NADPH:oxygen oxidoreductase (1-hydroxylating, decarboxylating) | H2O + NADP + CO2 + Quinol => NADPH + O2 + 2 H+ + 4-Hydroxybenzoate | cytosol | 1.14.13.64 | - | -